L-tryptophan biosynthesis in Streptococcus sp. oral taxon 071 str. 73H25AP
Subsystem of Generated by homology with MetaCyc database (JunGeng/Microbiota-D3), a genome-scale metabolic model of Streptococcus sp. oral taxon 071 str. 73H25AP. It holds 6 reactions and 8 genes.

- chorismate + L-glutamine <-> anthranilate + L-glutamate + H+ + pyruvate in the system. anthranilate synthase (EC 4.1.3.27), encoded by WP_000439669.1 or WP_000601902.1 or WP_000658713.1. Rhea 21735; KEGG R00986.
- N-(5-phosphoribosyl)-anthranilate + diphosphate <-> anthranilate + 5-phospho-alpha-D-ribose 1-diphosphate in the system. anthranilate phosphoribosyl transferase;anthranilate phosphoribosyltransferase (EC 2.4.2.18), encoded by WP_000601902.1 or WP_000658713.1. Rhea 11771; KEGG R01073.
- N-(5-phosphoribosyl)-anthranilate -> 1-(o-carboxyphenylamino)-1'-deoxyribulose 5'-phosphate in the system. phosphoribosylanthranilate isomerase (EC 5.3.1.24), encoded by WP_000169918.1. Rhea 21541; KEGG R03509.
- 1-(o-carboxyphenylamino)-1'-deoxyribulose 5'-phosphate + H+ -> CO2 + (1S,2R)-1-C-(indol-3-yl)glycerol 3-phosphate + H2O in the system. indole-3-glycerol phosphate synthase (EC 4.1.1.48), encoded by WP_000076528.1. Rhea 23477; KEGG R03508.
- (1S,2R)-1-C-(indol-3-yl)glycerol 3-phosphate <-> D-glyceraldehyde 3-phosphate + indole in the system. Indole-3-glycerol phosphate lyase;;indoleglycerol phosphate aldolase;indole-3-glycerol phosphate lyase (EC 4.1.2.8), encoded by WP_001126988.1. Rhea 14084; KEGG R02340.
- indole + L-serine -> L-tryptophan + H2O in the system. tryptophan synthase;tryptophan synthase beta subunit dimer (EC 4.2.1.122), encoded by WP_000208436.1 or WP_000331253.1. Rhea 26435; KEGG R00674.

Genes: WP_000076528.1, WP_000208436.1, WP_000331253.1, WP_001126988.1, WP_000439669.1, WP_000601902.1, WP_000658713.1, WP_000169918.1